Alanine, aspartate and glutamate metabolism in Streptococcus agalactiae serotype Ia (strain ATCC 27591 / A909 / CDC SS700)
Subsystem of Path2Models BMID000000140256, a genome-scale metabolic model of Streptococcus agalactiae serotype Ia (strain ATCC 27591 / A909 / CDC SS700). It holds 25 reactions and 37 genes.
The model assigns no subsystems; reactions are grouped by the KEGG pathway of their KEGG reaction, so a group may be only a fragment of its pathway. Arrows are two-way because the pipeline did not curate directions.

reaction | equation | compartment | EC | gene rule | PMID
5-phosphoribosylamine:diphosphate phospho-alpha-D-ribosyltransferase (glutamate-amidating) | H2O + L-glutamine zwitterion + 5-phosphoribosyl diphosphate <=> diphosphate(3-) + 5-phosphonato-D-ribosylaminium(1-) + L-glutamate | intracellular | 2.4.2.14 | SAK_0059 or MetaCyc_GHD7_59_MONOMER | -
hydrogen-carbonate:L-glutamine amido-ligase (ADP-forming, carbamate-phosphorylating) | H2O + 2 ATP + L-glutamine zwitterion + bicarbonate <=> 2 H(+) + carbamoyl phosphate(2-) + 2 ADP + L-glutamate + phosphate | intracellular | 6.3.5.5 | SAK_1132 or SAK_1133 or SAK_1395 or SAK_1396 or MetaCyc_GHD7_1396_MONOMER or MetaCyc_GHD7_1133_MONOMER or MetaCyc_GHD7_1134_MONOMER or MetaCyc_GHD7_1397_MONOMER | -
carbamoyl-phosphate:L-aspartate carbamoyltransferase | H(+) + N-carbamoyl-L-aspartate(2-) + phosphate <=> carbamoyl phosphate(2-) + L-aspartate(1-) | intracellular | 2.1.3.2 | SAK_1134 or MetaCyc_GHD7_1135_MONOMER | -
IMP:L-aspartate ligase (GDP-forming) | H(+) + IMP(2-) + L-aspartate(1-) + GTP <=> 2 H(+) + GDP(2-) + N(6)-(1,2-dicarboxylatoethyl)-AMP(4-) + phosphate | intracellular | 6.3.4.4 | SAK_1838 or MetaCyc_GHD7_1839_MONOMER | -
N6-(1,2-dicarboxyethyl)AMP AMP-lyase (fumarate-forming) | AMP + fumarate(2-) <=> N(6)-(1,2-dicarboxylatoethyl)-AMP(4-) | intracellular | 4.3.2.2 | SAK_0080 or MetaCyc_GHD7_80_MONOMER | -
L-aspartate:ammonia ligase (AMP-forming) | H(+) + diphosphate(3-) + AMP + L-asparagine zwitterion <=> NH4(+) + ATP + L-aspartate(1-) | intracellular | 6.3.1.1, 6.3.5.4 | SAK_0552 or SAK_1691 or MetaCyc_GHD7_552_MONOMER | -
L-Asparagine amidohydrolase | NH4(+) + L-aspartate(1-) <=> L-asparagine zwitterion + H2O | intracellular | 3.5.1.1, 3.5.1.38, 3.5.5.4 | SAK_1691 or SAK_0552 or MetaCyc_GHD7_1692_MONOMER | -
L-aspartate:L-glutamine amido-ligase (AMP-forming) | H2O + ATP + L-glutamine zwitterion + L-aspartate(1-) <=> H(+) + diphosphate(3-) + AMP + L-asparagine zwitterion + L-glutamate | intracellular | 6.3.5.4 | SAK_0552 or SAK_1691 | -
L-Alanine:2-oxoglutarate aminotransferase | pyruvate + L-glutamate <=> 2-oxoglutarate + L-alanine zwitterion | intracellular | 2.6.1.2 | SAK_1688 or MetaCyc_GHD7_1689_MONOMER | -
L-Glutamate:NADP+ oxidoreductase (deaminating) | H2O + NADP(+) + L-glutamate <=> H(+) + NH4(+) + 2-oxoglutarate + NADPH | intracellular | 1.4.1.13, 1.4.1.2, 1.4.1.3, 1.4.1.4 | SAK_1366 or MetaCyc_GHD7_1367_MONOMER | -
L-glutamate:NAD+ oxidoreductase (deaminating) | H2O + NAD(+) + L-glutamate <=> H(+) + NADH(2-) + NH4(+) + 2-oxoglutarate | intracellular | 1.4.1.2, 1.4.1.3, 1.4.1.4 | SAK_1366 or MetaCyc_GHD7_1367_MONOMER | -
L-glutamate:NAD+ oxidoreductase (transaminating) | H(+) + NADH(2-) + 2-oxoglutarate + L-glutamine zwitterion <=> NAD(+) + 2 L-glutamate | intracellular | 1.4.1.14 | SAK_1366 | -
L-Glutamate:ammonia ligase (ADP-forming) | H(+) + L-glutamine zwitterion + ADP + phosphate <=> NH4(+) + ATP + L-glutamate | intracellular | 6.3.1.2 | SAK_1785 or MetaCyc_GHD7_1786_MONOMER | -
L-glutamine:D-fructose-6-phosphate isomerase (deaminating) | L-glutamine zwitterion + beta-D-fructofuranose 6-phosphate(2-) <=> 2-ammonio-2-deoxy-D-glucopyranose 6-phosphate(1-) + L-glutamate | intracellular | 2.6.1.16 | SAK_1040 or SAK_0924 or MetaCyc_GHD7_1041_MONOMER | -
L-Glutamine amidohydrolase | H2O + L-glutamine zwitterion <=> NH4(+) + L-glutamate | intracellular | 1.4.1.13, 1.4.7.1, 3.5.1.2, 3.5.1.38, 4.3.3.6, 6.3.5.4, 6.3.5.5 | SAK_1785 or MetaCyc_GHD7_1396_MONOMER or MetaCyc_GHD7_1133_MONOMER or MetaCyc_GHD7_1134_MONOMER or MetaCyc_GHD7_1397_MONOMER | -
L-Glutamate:NADP+ oxidoreductase (transaminating) | H(+) + 2-oxoglutarate + L-glutamine zwitterion + NADPH <=> NADP(+) + 2 L-glutamate | intracellular | 1.4.1.13 | SAK_1366 | -
L-Aspartate:2-oxoglutarate aminotransferase | oxaloacetate + L-glutamate <=> 2-oxoglutarate + L-aspartate(1-) | intracellular | 2.6.1.1 | MetaCyc_GHD7_677_MONOMER | -
L-Citrulline:L-aspartate ligase (AMP-forming) | H(+) + diphosphate(3-) + AMP + (N(omega)-L-arginino)succinate(1-) <=> L-citrulline zwitterion + ATP + L-aspartate(1-) | intracellular | 6.3.4.5 | SAK_0176 or MetaCyc_GHD7_176_MONOMER | -
L-alanine:oxaloacetate aminotransferase | pyruvate + L-aspartate(1-) <=> L-alanine zwitterion + oxaloacetate | intracellular | 2.6.1.12 | SAK_1688 | -
L-Alanine:glyoxylate aminotransferase | pyruvate + glycine <=> L-alanine zwitterion + glyoxylate | intracellular | 2.6.1.44 | SAK_1688 | -
L-Alanine:NAD+ oxidoreductase (deaminating) | H2O + L-alanine zwitterion + NAD(+) <=> H(+) + NADH(2-) + NH4(+) + pyruvate | intracellular | 1.4.1.1 | SAK_1688 | -
Succinate-semialdehyde:NAD+ oxidoreductase | 2 H(+) + NADH(2-) + succinate(2-) <=> 4-oxobutanoate + H2O + NAD(+) | intracellular | 1.2.1.16, 1.2.1.24 | SAK_1211 | -
Succinate-semialdehyde:NADP+ oxidoreductase | 2 H(+) + succinate(2-) + NADPH <=> 4-oxobutanoate + H2O + NADP(+) | intracellular | 1.2.1.16, 1.2.1.79 | SAK_1211 | -
Carbon-dioxide:ammonia ligase (ADP-forming,carbamate-phosphorylating) | 3 H(+) + carbamoyl phosphate(2-) + 2 ADP + phosphate <=> CO(2) + NH4(+) + H2O + 2 ATP | intracellular | 6.3.4.16 | SAK_2064 or SAK_2125 or MetaCyc_GHD7_1396_MONOMER | -
2-(Nomega-L-arginino)succinate arginine-lyase (fumarate-forming) | L-argininium(1+) + fumarate(2-) <=> (N(omega)-L-arginino)succinate(1-) | intracellular | 4.3.2.1 | SAK_0177 or MetaCyc_GHD7_177_MONOMER | -